OptFlux repository model iRC1080: Pentose phosphate pathway
Organism: an organism that the file does not name
18 reactions and 16 genes.

- ATP + Deoxyribose → 2-Deoxy-D-ribose 5-phosphate + ADP + H+ in the cytosol. ribokinase (deoxyribose) (EC 2.7.1.15), encoded by CRv4_Au5.s10.g143.t1.
- alpha-D-glucose 6 phosphate + NADP+ → 6-phospho-D-glucono-1,5-lactone + H+ + NADPH in the cytosol. glucose-6-phosphate-1-dehydrogenase (g6p-A) (EC 1.1.1.49), encoded by CRv4_Au5.s17.g7556.t1.
- alpha-D-glucose 6 phosphate + NADP+ → 6-phospho-D-glucono-1,5-lactone + H+ + NADPH in the chloroplast. glucose 6-phosphate dehydrogenase (g6p-A) (EC 1.1.1.49), encoded by CRv4_Au5.s8.g15026.t1.
- 6-phospho-D-glucono-1,5-lactone + H2O → 6-Phospho-D-gluconate + H+ in the chloroplast. 6-phosphogluconolactonase (EC 3.1.1.31), encoded by CRv4_Au5.s1.g1656.t1.
- 6-Phospho-D-gluconate + NADP+ → CO2 + NADPH + D-Ribulose 5-phosphate in the chloroplast. 6-phosphogluconate dehydrogenase (EC 1.1.1.351, 1.1.1.44), encoded by CRv4_Au5.s12.g3600.t1.
- D-Ribulose 5-phosphate ⇌ D-Xylulose 5-phosphate in the chloroplast. D-Ribulose-5-Phosphate 3-Epimerase (EC 5.1.3.1), encoded by CRv4_Au5.s12.g3309.t1.
- alpha-D-Ribose 5-phosphate + D-Xylulose 5-phosphate ⇌ D-glyceraldehyde 3-phosphate + Sedoheptulose 7-phosphate in the chloroplast. transketolase 1 (EC 2.2.1.1), encoded by CRv4_Au5.s2.g8409.t1.
- D-glyceraldehyde 3-phosphate + Sedoheptulose 7-phosphate ⇌ D-Erythrose 4-phosphate + beta-D-Fructose 6-phosphate in the chloroplast. transaldolase (EC 2.2.1.2), encoded by CRv4_Au5.s1.g1622.t1.
- D-Erythrose 4-phosphate + D-Xylulose 5-phosphate ⇌ beta-D-Fructose 6-phosphate + D-glyceraldehyde 3-phosphate in the chloroplast. transketolase 2 (EC 2.2.1.1), encoded by CRv4_Au5.s2.g8409.t1.
- alpha-D-Ribose 5-phosphate ⇌ D-Ribulose 5-phosphate in the chloroplast. ribose-5-phosphate isomerase (EC 5.3.1.6), encoded by CRv4_Au5.s3.g10896.t1.
- beta-D-glucose 6-phosphate + NADP+ → 6-phospho-D-glucono-1,5-lactone + H+ + NADPH in the cytosol. glucose-6-phosphate-1-dehydrogenase (g6p-B) (EC 1.1.1.363, 1.1.1.49), encoded by CRv4_Au5.s17.g7556.t1.
- beta-D-glucose 6-phosphate + NADP+ → 6-phospho-D-glucono-1,5-lactone + H+ + NADPH in the chloroplast. glucose 6-phosphate dehydrogenase (g6p-B) (EC 1.1.1.363, 1.1.1.49), encoded by CRv4_Au5.s8.g15026.t1.
- ATP + D-Gluconate → 6-Phospho-D-gluconate + ADP + H+ in the chloroplast. Gluconokinase (EC 2.7.1.12), encoded by CRv4_JGI3.117996.t1.
- 6-Phospho-D-gluconate + NADP+ → CO2 + NADPH + D-Ribulose 5-phosphate in the cytosol. phosphogluconate dehydrogenase, encoded by CRv4_Au5.s12.g3600.t2.
- alpha-D-Ribose 1-phosphate ⇌ alpha-D-Ribose 5-phosphate in the cytosol. phosphopentomutase (EC 5.4.2, 5.4.2.2, 5.4.2.7), encoded by CRv4_Au5.s1.g1224.t1 or CRv4_Au5.s13.g5035.t2.
- alpha-D-Ribose 1-phosphate ⇌ alpha-D-Ribose 5-phosphate in the chloroplast. Phosphopentosemutase (EC 5.4.2, 5.4.2.2, 5.4.2.7), encoded by CRv4_Au5.s13.g5035.t1.
- ATP + alpha-D-Ribose 5-phosphate ⇌ AMP + H+ + 5-Phospho-alpha-D-ribose 1-diphosphate in the chloroplast. Ribose-phosphate diphosphokinase, chloroplast (EC 2.7.6.1), encoded by CRv4_Au5.s8.g15040.t1 or CRv4_Au5.s9.g15363.t1.
- ATP + D-Ribose → ADP + H+ + alpha-D-Ribose 5-phosphate in the cytosol. Ribokinase (ribose) (EC 2.7.1.15), encoded by CRv4_Au5.s10.g143.t1.

Genes: CRv4_Au5.s10.g143.t1, CRv4_Au5.s17.g7556.t1, CRv4_Au5.s8.g15026.t1, CRv4_JGI3.117996.t1, CRv4_Au5.s12.g3600.t2, CRv4_Au5.s12.g3600.t1, CRv4_Au5.s1.g1656.t1, CRv4_Au5.s1.g1224.t1, CRv4_Au5.s13.g5035.t2, CRv4_Au5.s13.g5035.t1, CRv4_Au5.s8.g15040.t1, CRv4_Au5.s9.g15363.t1, CRv4_Au5.s1.g1622.t1, CRv4_Au5.s12.g3309.t1, CRv4_Au5.s3.g10896.t1, CRv4_Au5.s2.g8409.t1